One subsystem of Model Exported from COBRA Toolbox (emilpaulitz/PCM), a genome-scale metabolic model of an organism or community that the file does not name: 8 reactions and 2 genes.

reaction | equation | compartment | EC | gene rule | PMID
phospholipase D | H2O, water [cytosol] + [GP0101] PC(16:0/18:2(9Z,12Z)) [outerChloroplastEnvelopeMembrane] -> H+, proton [cytosol] + Choline [cytosol] + [GP1001] PA(16:0/18:2(9Z,12Z)), eukaryotic [outerChloroplastEnvelopeMembrane] | several | 3.1.4.4 | - | -
phospholipase D | H2O, water [cytosol] + [GP0101] PC(18:2(9Z,12Z)/18:2(9Z,12Z)) [outerChloroplastEnvelopeMembrane] -> H+, proton [cytosol] + Choline [cytosol] + [GP1001] PA(18:2(9Z,12Z)/18:2(9Z,12Z)) [outerChloroplastEnvelopeMembrane] | several | 3.1.4.4 | - | -
phospholipase D | H2O, water [cytosol] + [GP0101] PC(18:1(9Z)_18:2(9Z,12Z)) [outerChloroplastEnvelopeMembrane] -> H+, proton [cytosol] + Choline [cytosol] + [GP1001] PA(18:1(9Z)_18:2(9Z,12Z)) [outerChloroplastEnvelopeMembrane] | several | 3.1.4.4 | - | -
acyl-CoA:1-acyl-sn-glycerol-3-phosphate 2-O-acyltransferase | Phosphatidate + CoA -> Acyl-CoA + 1-Acyl-sn-glycerol 3-phosphate | chloroplast | - | ATZin9_4G38040 | -
acyl-CoA:sn-glycerol-3-phosphate 1-O-acyltransferase | Acyl-CoA + sn-Glycerol 3-phosphate -> 2 H+, proton + 1-Acyl-sn-glycerol 3-phosphate + CoA | chloroplast | - | ATZin9_1G38540 | -
sn-Glycerol-3-phosphate:NAD+ 2-oxidoreductase | NADH + H+, proton + glycerone phosphate -> sn-Glycerol 3-phosphate + NAD+ | chloroplast | 1.1.1.8 | - | -
acyl-CoA:sn-glycerol-3-phosphate 1-O-acyltransferase (reversible) | 2 H+, proton + 1-Acyl-sn-glycerol 3-phosphate + CoA -> Acyl-CoA + sn-Glycerol 3-phosphate | chloroplast | - | ATZin9_1G38540 | -
ATP:ethanolamine O-phosphotransferase | Adenosine 5-triphosphate + H+, proton + Ethanolamine -> Adenosine 5-diphosphate + Ethanolamine phosphate | chloroplast | - | - | -

Subsystem: glycerophospholipid metabolism